# Cardiolipin Biosynthesis CL(8:0/13:0/i-16:0/i-17:0) (SMP0227826)

Organism: Homo sapiens
Category: Metabolite Pathway / Metabolic

## Description
Cardiolipin (CL) is an important component of the inner mitochondrial membrane where it constitutes about 20% of the total lipid composition. It is essential for the optimal function of numerous enzymes that are involved in mitochondrial energy metabolism (Wikipedia). Cardiolipin biosynthesis occurs mainly in the mitochondria, but there also exists an alternative synthesis route for CDP-diacylglycerol that takes place in the endoplasmic reticulum. This second route may supplement this pathway. All membrane-localized enzymes are coloured dark green in the image. First, dihydroxyacetone phosphate (or glycerone phosphate) from glycolysis is used by the cytosolic enzyme glycerol-3-phosphate dehydrogenase [NAD(+)] to synthesize sn-glycerol 3-phosphate. Second, the mitochondrial outer membrane enzyme glycerol-3-phosphate acyltransferase esterifies an acyl-group to the sn-1 position of sn-glycerol 3-phosphate to form 1-acyl-sn-glycerol 3-phosphate (lysophosphatidic acid or LPA). Third, the enzyme 1-acyl-sn-glycerol-3-phosphate acyltransferase converts LPA into phosphatidic acid (PA or 1,2-diacyl-sn-glycerol 3-phosphate) by esterifying an acyl-group to the sn-2 position of the glycerol backbone. PA is then transferred to the inner mitochondrial membrane to continue cardiolipin synthesis. Fourth, magnesium-dependent phosphatidate cytidylyltransferase catalyzes the conversion of PA into CDP-diacylglycerol. Fifth, CDP-diacylglycerol--glycerol-3-phosphate 3-phosphatidyltransferase synthesizes phosphatidylglycerophosphate (PGP). Sixth, phosphatidylglycerophosphatase and protein-tyrosine phosphatase dephosphorylates PGP to form phosphatidylglycerol (PG). Last, cardiolipin synthase catalyzes the synthesis of cardiolipin by transferring a phosphatidyl group from a second CDP-diacylglycerol to PG. It requires a divalent metal cation cofactor.

## Reactions among these elements
1. Dihydroxyacetone phosphate + NADH => Glycerol 3-phosphate + NAD; catalysed by Glycerol-3-phosphate dehydrogenase [NAD(+)], cytoplasmic (GPD1)
2. Octanoyl-CoA + Glycerol 3-phosphate => Coenzyme A + LysoPA(8:0/0:0); catalysed by Glycerol-3-phosphate acyltransferase (GPAM)
3. LysoPA(8:0/0:0) + Tridecanoyl-CoA => Coenzyme A + PA(8:0/13:0); catalysed by 1-Acyl-sn-glycerol-3-phosphate acyltransferase epsilon

## Proteins
Glycerol-3-phosphate dehydrogenase [NAD(+)], cytoplasmic (GPD1, P21695); 1-Acyl-sn-glycerol-3-phosphate acyltransferase epsilon (AGPAT5, Q9NUQ2); Phosphatidate cytidylyltransferase 2 (CDS2, O95674); CDP-diacylglycerol--glycerol-3-phosphate 3-phosphatidyltransferase, mitochondrial (PGS1, Q32NB8); Phosphatidylglycerophosphatase and protein-tyrosine phosphatase 1 (PTPMT1, Q8WUK0); Cardiolipin synthase (CRLS1, Q9UJA2); Glycerol-3-phosphate acyltransferase

## Genes in the diagram
GPAM

## Metabolites
CDP-DG(i-16:0/i-17:0); Coenzyme A; Cytidine monophosphate; Cytidine triphosphate; Dihydroxyacetone phosphate; Glycerol 3-phosphate; Hydrogen Ion; LysoPA(8:0/0:0); NAD; NADH; Octanoyl-CoA; PA(8:0/13:0); PG(16:0/16:0); Phosphate; Pyrophosphate; Tridecanoyl-CoA; Water

## References
PMID 16678169, PMID 21173190, PMID 22409430, PMID 16460752, PMID 24549054, PMID 7772607, PMID 14702039, PMID 17974005